Path2Models BMID000000140768: Carbon fixation pathways in prokaryotes
Organism: Streptomyces griseus subsp. griseus (strain JCM 4626 / NBRC 13350)
31 reactions and 83 genes.
The model assigns no subsystems; reactions are grouped by the KEGG pathway of their KEGG reaction, so a group may be only a fragment of its pathway. Arrows are two-way because the pipeline did not curate directions.

- ADP + phosphate + succinyl-CoA(5-) ⇌ CoA + succinate(2-) + ATP in the intracellular. Succinate:CoA ligase (ADP-forming) (EC 6.2.1.4, 6.2.1.5), encoded by SGR_2722 or SGR_2723.
- H(+) + succinate(2-) + FAD ⇌ H(+) + FADH2 + fumarate(2-) in the intracellular. Succinate:(acceptor) oxidoreductase (EC 1.3.5.1, 1.3.99.1), encoded by SGR_2687 or SGR_2688 or SGR_2689 or SGR_2690 or SGR_705 or SGR_706 or SGR_707.
- H2O + fumarate(2-) ⇌ (S)-malate in the intracellular. (S)-malate hydro-lyase (fumarate-forming) (EC 4.2.1.2), encoded by SGR_2481 or SGR_2491.
- H(+) + NADH(2-) + oxaloacetate ⇌ NAD(+) + (S)-malate in the intracellular. (S)-malate:NAD+ oxidoreductase (EC 1.1.1.299, 1.1.1.37, 1.1.1.38), encoded by SGR_2711.
- succinyl-CoA(5-) + (S)-malate ⇌ (S)-malyl-CoA + succinate(2-) in the intracellular. succinyl-CoA:malate CoA-transferase (EC 2.8.3.-), encoded by SGR_2722 or SGR_2723.
- H(+) + NADH(2-) + acetoacetyl-CoA(4-) ⇌ (S)-3-hydroxybutanoyl-CoA(4-) + NAD(+) in the intracellular. (S)-3-Hydroxybutanoyl-CoA:NAD+ oxidoreductase (EC 1.1.1.157, 1.1.1.211, 1.1.1.35), encoded by SGR_993 or SGR_1166 or SGR_1384 or SGR_1645 or SGR_2152 or SGR_5942 or SGR_6649.
- H2O + crotonoyl-CoA(4-) ⇌ (S)-3-hydroxybutanoyl-CoA(4-) in the intracellular. (S)-3-Hydroxybutanoyl-CoA hydro-lyase (EC 4.2.1.-, 4.2.1.116, 4.2.1.17, 4.2.1.55), encoded by SGR_1217 or SGR_1219 or SGR_3090 or SGR_5500 or SGR_6832 or SGR_993.
- H(+) + NADH(2-) + (6R)-5,10-methylenetetrahydrofolate ⇌ 5-methyltetrahydrofolate(2-) + NAD(+) in the intracellular. 5-methyltetrahydrofolate:NAD+ oxidoreductase (EC 1.5.1.20), encoded by SGR_5399.
- H2O + cis-aconitate(3-) ⇌ isocitrate(3-) in the intracellular. isocitrate hydro-lyase (cis-aconitate-forming) (EC 4.2.1.3), encoded by SGR_1506.
- CO(2) + 2-oxoglutarate + NADPH ⇌ NADP(+) + isocitrate(3-) in the intracellular. Isocitrate:NADP+ oxidoreductase (decarboxylating) (EC 1.1.1.42), encoded by SGR_1224.
- H(+) + 3-oxopropanoate + NADPH ⇌ NADP(+) + 3-hydroxypropanoate in the intracellular. 3-hydroxypropionate:NADP+ oxidoreductase (EC 1.1.1.-, 1.1.1.298), encoded by SGR_2476.
- H(+) + malonyl-CoA(5-) + NADPH ⇌ CoA + 3-oxopropanoate + NADP(+) in the intracellular. 3-oxopropanoate:NADP+ oxidoreductase (CoA-malonylating) (EC 1.2.1.-, 1.2.1.18, 1.2.1.75), encoded by SGR_1215 or SGR_4838.
- (6R)-5,10-methylenetetrahydrofolate + NADP(+) ⇌ (6R)-5,10-methenyltetrahydrofolate + NADPH in the intracellular. 5,10-methylenetetrahydrofolate:NADP+ oxidoreductase (EC 1.5.1.5), encoded by SGR_2714.
- H2O + (6R)-5,10-methenyltetrahydrofolate ⇌ H(+) + 10-formyltetrahydrofolate(2-) in the intracellular. 5,10-Methenyltetrahydrofolate 5-hydrolase (decyclizing) (EC 3.5.4.9, 6.3.4.3), encoded by SGR_2714.
- ATP + formate + (6S)-5,6,7,8-tetrahydrofolate ⇌ 10-formyltetrahydrofolate(2-) + ADP + phosphate in the intracellular. Formate:tetrahydrofolate ligase (ADP-forming) (EC 3.5.4.9, 6.3.4.3), encoded by SGR_2717 or SGR_2718.
- H2O + cis-aconitate(3-) ⇌ citrate in the intracellular. citrate hydro-lyase (cis-aconitate-forming) (EC 4.2.1.3, 4.2.1.4), encoded by SGR_1506.
- CoA + citrate + ATP ⇌ acetyl-CoA(4-) + oxaloacetate + ADP + phosphate in the intracellular. acetyl-CoA:oxaloacetate C-acetyltransferase [(pro-S)-carboxymethyl-forming, ADP-phosphorylating] (EC 2.3.3.8, 4.1.3.6), encoded by SGR_1691 or SGR_1692 or SGR_3076 or SGR_4826 or SGR_1172 or SGR_5475 or SGR_561.
- diphosphate(3-) + AMP + acetyl-CoA(4-) ⇌ CoA + acetate + ATP in the intracellular. Acetate:CoA ligase (AMP-forming) (EC 6.2.1.1), encoded by SGR_1334 or SGR_3326.
- acetyl phosphate(2-) + ADP ⇌ acetate + ATP in the intracellular. ATP:acetate phosphotransferase (EC 2.7.2.1, 2.7.2.15), encoded by SGR_2112.
- CoA + acetoacetyl-CoA(4-) ⇌ 2 acetyl-CoA(4-) in the intracellular. Acetyl-CoA:acetyl-CoA C-acetyltransferase (EC 2.3.1.16, 2.3.1.9), encoded by SGR_1380 or SGR_2138 or SGR_4215 or SGR_4450 or SGR_5170 or SGR_5494 or SGR_6835 or SGR_994.
- CoA + acetyl phosphate(2-) ⇌ acetyl-CoA(4-) + phosphate in the intracellular. acetyl-CoA:phosphate acetyltransferase (EC 2.3.1.8), encoded by SGR_2111.
- H(+) + malonyl-CoA(5-) + ADP + phosphate ⇌ acetyl-CoA(4-) + ATP + bicarbonate in the intracellular. Acetyl-CoA:carbon-dioxide ligase (ADP-forming) (EC 6.4.1.2), encoded by SGR_5087 or SGR_2621 or SGR_4758.
- H(+) + (S)-methylmalonyl-CoA(5-) + ADP + phosphate ⇌ ATP + bicarbonate + propionyl-CoA(4-) in the intracellular. Propanoyl-CoA:carbon-dioxide ligase (ADP-forming) (EC 6.4.1.3), encoded by SGR_2616 or SGR_3093.
- H(+) + CO(2) + reduced ferredoxin + acetyl-CoA(4-) ⇌ CoA + oxidized ferredoxin + pyruvate in the intracellular. pyruvate:ferredoxin 2-oxidoreductase (CoA-acetylating) (EC 1.2.7.-, 1.2.7.1), encoded by SGR_2624 or SGR_3748 or SGR_3749 or SGR_3750 or SGR_3765 or SGR_3766 or SGR_3767 or SGR_5130 or SGR_5327 or SGR_5330 or SGR_689.
- 2 H(+) + CO(2) + 2 reduced ferredoxin + succinyl-CoA(5-) ⇌ CoA + 2 oxidized ferredoxin + 2-oxoglutarate in the intracellular. 2-oxoglutarate:ferredoxin oxidoreductase (decarboxylating) (EC 1.2.7.3), encoded by SGR_2929 or SGR_2930 or SGR_2226 or SGR_2624 or SGR_5329 or SGR_5330 or SGR_689.
- pyruvate + ATP + phosphate ⇌ H(+) + diphosphate(3-) + AMP + phosphoenolpyruvate in the intracellular. ATP:pyruvate,phosphate phosphotransferase (EC 2.7.9.1), encoded by SGR_5048.
- H(+) + oxaloacetate + phosphate ⇌ CO(2) + H2O + phosphoenolpyruvate in the intracellular. phosphate:oxaloacetate carboxy-lyase (adding phosphate;phosphoenolpyruvate-forming) (EC 4.1.1.31), encoded by SGR_4379 or SGR_2556.
- H2O + pyruvate + ATP ⇌ 2 H(+) + AMP + phosphoenolpyruvate + phosphate in the intracellular. ATP:pyruvate,water phosphotransferase (EC 2.7.9.2), encoded by SGR_6947 or SGR_2113 or SGR_5516.
- succinyl-CoA(5-) ⇌ (R)-methylmalonyl-CoA(5-) in the intracellular. (R)-Methylmalonyl-CoA CoA-carbonylmutase (EC 5.4.99.2), encoded by SGR_2120 or SGR_2730 or SGR_6745 or SGR_6746.
- (R)-methylmalonyl-CoA(5-) ⇌ (S)-methylmalonyl-CoA(5-) in the intracellular. Methylmalonyl-CoA epimerase (EC 5.1.99.1), encoded by SGR_2139.
- H2O + acryloyl-CoA(4-) ⇌ 3-hydroxypropanoyl-CoA(4-) in the intracellular. 3-Hydroxypropionyl-CoA hydro-lyase (EC 4.2.1.116, 4.2.1.17), encoded by SGR_1217 or SGR_1219 or SGR_3090 or SGR_5500 or SGR_6832 or SGR_993.